Phenylalanine metabolism in Legionella pneumophila (strain Corby)
Subsystem of Path2Models BMID000000140299, a genome-scale metabolic model of Legionella pneumophila (strain Corby). It holds 14 reactions and 15 genes.
The model assigns no subsystems; reactions are grouped by the KEGG pathway of their KEGG reaction, so a group may be only a fragment of its pathway. Arrows are two-way because the pipeline did not curate directions.

1. 4-hydroxy-2-oxopentanoate pyruvate-lyase (acetaldehyde-forming) (MNXR2997_i), EC 4.1.3.39
   pyruvate + acetaldehyde <=> 4-hydroxy-2-oxopentanoate  (intracellular)
   Genes: LPC_0455

2. L-Phenylalanine:2-oxoglutarate aminotransferase (MNXR32168_i), EC 2.6.1.1, 2.6.1.24, 2.6.1.42, 2.6.1.5, 2.6.1.57, 2.6.1.58, 2.6.1.60, 2.6.1.7, 2.6.1.9
   2-oxoglutarate + L-phenylalanine <=> keto-phenylpyruvate + L-glutamate  (intracellular)
   Genes: LPC_0665 or LPC_1481 or LPC_0093

3. Phenylpyruvate:oxygen oxidoreductase (hydroxylating,decarboxylating) (MNXR4405_i), EC 1.13.11.27
   CO(2) + (2-hydroxyphenyl)acetate <=> keto-phenylpyruvate + dioxygen  (intracellular)
   Genes: LPC_1747

4. Phenethylamine:oxygen oxidoreductase (deaminating) (MNXR4149_i), EC 1.4.3.21, 1.4.3.22, 1.4.3.4, 1.4.3.6
   H2O + dioxygen + phenylethylamine <=> NH4(+) + hydrogen peroxide + phenylacetaldehyde  (intracellular)
   Genes: LPC_3213

5. 2-phenylacetamide amidohydrolase (MNXR706_i), EC 3.5.1.4
   H(+) + H2O + 2-phenylacetamide <=> H(+) + NH4(+) + phenylacetate  (intracellular)
   Genes: LPC_1824 or LPC_3137

6. L-phenylalanine:NAD+ oxidoreductase (deaminating) (MNXR7121_i), EC 1.4.1.20, 1.4.1.9
   H2O + NAD(+) + L-phenylalanine <=> H(+) + NADH(2-) + NH4(+) + keto-phenylpyruvate  (intracellular)
   Genes: LPC_0093 or LPC_0665 or LPC_1481

7. (S)-3-hydroxyacyl-CoA:NAD+ oxidoreductase (MNXR60328_i), EC 1.1.1.157, 1.1.1.35
   H(+) + NADH(2-) + 3-oxoadipyl-CoA(5-) <=> 3-hydroxyadipyl-CoA + NAD(+)  (intracellular)
   Genes: LPC_1415 or LPC_1023

8. (3S)-3-hydroxyacyl-CoA hydro-lyase (MNXR60329_i), EC 4.2.1.17
   H2O + 2,3-didehydroadipoyl-CoA <=> 3-hydroxyadipyl-CoA  (intracellular)
   Genes: LPC_1023

9. L-Phenylalanine:oxygen oxidoreductase (deaminating) (MNXR10200_i), EC 1.4.3.2
   H2O + dioxygen + L-phenylalanine <=> NH4(+) + keto-phenylpyruvate + hydrogen peroxide  (intracellular)
   Genes: LPC_0093 or LPC_0665 or LPC_1481

10. D-Phenylalanine:2-oxoglutarate aminotransferase (MNXR14849_i), EC 2.6.1.21
   2-oxoglutarate + D-phenylalanine zwitterion <=> keto-phenylpyruvate + D-glutamate  (intracellular)
   Genes: LPC_0929

11. L-phenylalanine:pyruvate aminotransferase (MNXR8072_i), EC 2.6.1.58
   pyruvate + L-phenylalanine <=> keto-phenylpyruvate + L-alanine zwitterion  (intracellular)
   Genes: LPC_0093 or LPC_0665 or LPC_1481

12. L-Phenylalanine,tetrahydrobiopterin:oxygen oxidoreductase (4-hydroxylating) (MNXR4243_i), EC 1.14.16.1
   5,6,7,8-tetrahydrobiopterin + dioxygen + L-phenylalanine <=> H2O + D-erythro-7,8-dihydrobiopterin + L-tyrosine zwitterion  (intracellular)
   Genes: LPC_0492

13. L-Phenylalanine:oxygen 2-oxidoreductase (decarboxylating) (MNXR59176_i), EC 1.11.1.21, 1.11.1.7
   dioxygen + L-phenylalanine <=> CO(2) + 2-phenylacetamide  (intracellular)
   Genes: LPC_0271 or LPC_2090

14. Succinyl-CoA:acetyl-CoA C-acyltransferase (MNXR209_i), EC 2.3.1.-, 2.3.1.16, 2.3.1.174
   CoA + 3-oxoadipyl-CoA(5-) <=> acetyl-CoA(4-) + succinyl-CoA(5-)  (intracellular)
   Genes: LPC_0769

Genes: LPC_0455, LPC_3213, LPC_1747, LPC_0665, LPC_1481, LPC_0093, LPC_0929, LPC_1824, LPC_3137, LPC_0492, LPC_0271, LPC_2090, LPC_1415, LPC_1023, LPC_0769